# Pinene, camphor and geraniol degradation - Micavibrio aeruginosavorus EPB
KEGG pathway man00907
Organism: Micavibrio aeruginosavorus EPB (Prokaryotes > Bacteria > Bdellovibrionota > Micavibrio)
The steps and any description are KEGG's general ones. This genome's genes are matched to them by orthology.
Only part of this genome's gene assignments is listed here.
Class: Metabolism > Metabolism of terpenoids and polyketides

Reactions
* 3-Hydroxy-3-(4-methylpent-3-en-1-yl)glutaryl-CoA => 7-Methyl-3-oxo-6-octenoyl-CoA. 3-Hydroxy-3-(4-methylpent-3-en-1-yl)glutaryl-CoA <=> 7-Methyl-3-oxo-6-octenoyl-CoA + Acetate (R08090, EC 4.1.3.4). Catalysed by hydroxymethylglutaryl-CoA lyase: A11S_805.
* 7-Methyl-3-oxo-6-octenoyl-CoA => 5-Methylhex-4-enoyl-CoA. 7-Methyl-3-oxo-6-octenoyl-CoA + CoA <=> 5-Methylhex-4-enoyl-CoA + Acetyl-CoA (R08091, EC 2.3.1.16). Catalysed by acetyl-CoA acyltransferase: A11S_2324.
* 5-Methyl-3-oxo-4-hexenoyl-CoA => 3-Methylcrotonyl-CoA. 5-Methyl-3-oxo-4-hexenoyl-CoA + CoA <=> 3-Methylcrotonyl-CoA + Acetyl-CoA (R08095, EC 2.3.1.16). Catalysed by acetyl-CoA acyltransferase: A11S_2324.
* Links (R)-(+)-Citronellal and Citronellate. (R)-(+)-Citronellal + NAD+ + H2O <=> Citronellate + NADH + H+ (R08087, EC 1.2.1.-). Catalysed by citronellol/citronellal dehydrogenase: A11S_2289.
* Links (S)-(-)-Citronellal and Citronellate. (S)-(-)-Citronellal + NAD+ + H2O <=> Citronellate + NADH + H+ (R08096, EC 1.2.1.-). Catalysed by citronellol/citronellal dehydrogenase: A11S_2289.
* Links beta-Citronellol and (R)-(+)-Citronellal. beta-Citronellol + NAD+ <=> (R)-(+)-Citronellal + NADH + H+ (R10125, EC 1.1.1.-). Catalysed by citronellol/citronellal dehydrogenase: A11S_2289.
* Links (-)-Citronellol and (S)-(-)-Citronellal. (-)-Citronellol + NAD+ <=> (S)-(-)-Citronellal + NADH + H+ (R10126, EC 1.1.1.-). Catalysed by citronellol/citronellal dehydrogenase: A11S_2289.
